One subsystem of Path2Models BMID000000140489, a genome-scale metabolic model of Cyclobacterium marinum (strain ATCC 25205 / DSM 745): 9 reactions and 18 genes.
The model assigns no subsystems; reactions are grouped by the KEGG pathway of their KEGG reaction, so a group may be only a fragment of its pathway. Arrows are two-way because the pipeline did not curate directions.

- CoA + acetoacetyl-CoA(4-) <=> 2 acetyl-CoA(4-) in the intracellular. Acetyl-CoA:acetyl-CoA C-acetyltransferase (EC 2.3.1.16, 2.3.1.9), encoded by Cycma_2693. KEGG R00238.
- H(+) + malonyl-CoA(5-) + ADP + phosphate <=> acetyl-CoA(4-) + ATP + bicarbonate in the intracellular. Acetyl-CoA:carbon-dioxide ligase (ADP-forming) (EC 6.4.1.2), encoded by Cycma_0991 or Cycma_0992 or Cycma_2803 or Cycma_4646. KEGG R00742.
- methylglyoxal + phosphate <=> glycerone phosphate in the intracellular. glycerone-phosphate phosphate-lyase (methylglyoxal-forming) (EC 4.2.3.3), encoded by Cycma_3719 or MetaCyc_GHDK_3762_MONOMER. KEGG R01016.
- (2S,3R)-3-hydroxybutane-1,2,3-tricarboxylate <=> (Z)-but-2-ene-1,2,3-tricarboxylate + H2O in the intracellular. (2S,3R)-3-Hydroxybutane-1,2,3-tricarboxylate hydro-lyase (EC 4.2.1.99), encoded by Cycma_2493. KEGG R04425.
- H(+) + AMP + propionyl-CoA(4-) <=> CoA + propanoyl-AMP(1-) in the intracellular. Propionyladenylate:CoA propionyltransferase (EC 6.2.1.1, 6.2.1.17), encoded by Cycma_1581. KEGG R00926.
- H(+) + ATP + propionate <=> diphosphate(3-) + propanoyl-AMP(1-) in the intracellular. ATP:propanoate adenylyltransferase (EC 2.8.3.1, 6.2.1.1, 6.2.1.17), encoded by Cycma_1581. KEGG R01354.
- H(+) + NADH(2-) + propanal <=> propan-1-ol + NAD(+) in the intracellular. Propane-1,3-diol:NAD+ 1-oxidoreductase (EC 1.1.1.1, 1.1.1.202), encoded by MetaCyc_GHDK_303_MONOMER or MetaCyc_GHDK_1225_MONOMER or MetaCyc_GHDK_1232_MONOMER or MetaCyc_GHDK_1618_MONOMER or MetaCyc_GHDK_1911_MONOMER or MetaCyc_GHDK_3908_MONOMER or MetaCyc_GHDK_4147_MONOMER. KEGG R02377.
- ADP + phosphate + succinyl-CoA(5-) <=> CoA + succinate(2-) + ATP in the intracellular. Succinate:CoA ligase (ADP-forming) (EC 6.2.1.4, 6.2.1.5), encoded by Cycma_0013 or Cycma_4648. KEGG R00405.
- H(+) + CoA + succinate(2-) + GTP <=> GDP(2-) + phosphate + succinyl-CoA(5-) in the intracellular. Succinate:CoA ligase (GDP-forming) (EC 6.2.1.4), encoded by Cycma_0013 or Cycma_4648. KEGG R00432.

Subsystem: Propanoate metabolism